One subsystem of AGORA2 Achromobacter xylosoxidans A8, a genome-scale metabolic model of Achromobacter xylosoxidans A8, version 2.01: 22 reactions and 23 genes.

- D-Arabinose <=> D-ribulose in the cytosol. arabinose isomerase (EC 5.3.1.3), no gene assigned.
- ATP + D-ribulose => ADP + H+ + D-ribulose 5-phosphate(2-) in the cytosol. D-Ribulokinase (EC 2.7.1.47), encoded by g.3268.peg.3623.
- D-ribulose 5-phosphate(2-) <=> D-xylulose 5-phosphate(2-) in the cytosol. Ribulose 5-Phosphate 3-Epimerase (EC 5.1.3.1), encoded by ((g.3268.peg.2333)) or ((g.3268.peg.5593)). KEGG R01529; MetaNetX MNXR104083.
- alpha-D-Ribose 5-phosphate + D-xylulose 5-phosphate(2-) <=> Glyceraldehyde 3-phosphate + Sedoheptulose 7-phosphate in the cytosol. Transketolase (EC 2.2.1.1), encoded by 762376.5.peg.4859 or 762376.5.peg.4860 or 762376.5.peg.5119 or 762376.5.peg.6324. MetaNetX MNXR104868.
- Glyceraldehyde 3-phosphate + Sedoheptulose 7-phosphate <=> D-Erythrose 4-phosphate + D-Fructose 6-phosphate in the cytosol. Transaldolase (EC 2.2.1.2), encoded by 762376.5.peg.4997. KEGG R01827; MetaNetX MNXR104715.
- Sedoheptulose 1,7-bisphosphate <=> Dihydroxyacetone phosphate + D-Erythrose 4-phosphate in the cytosol. Sedoheptulose 1,7-bisphosphate D-glyceraldehyde-3-phosphate-lyase (EC 4.1.2.13), encoded by g.3268.peg.4657. MetaNetX MNXR2186.
- D-Erythrose 4-phosphate + D-xylulose 5-phosphate(2-) <=> D-Fructose 6-phosphate + Glyceraldehyde 3-phosphate in the cytosol. Transketolase (EC 2.2.1.1), encoded by 762376.5.peg.4859 or 762376.5.peg.4860 or 762376.5.peg.5119 or 762376.5.peg.6324. KEGG R01830; MetaNetX MNXR104869.
- phosphate + D-xylulose 5-phosphate(2-) => Acetyl phosphate + Glyceraldehyde 3-phosphate + H2O in the cytosol. D-Xylulose 5-phosphate D-glyceraldehyde-3-phosphate-lyase (EC 4.1.2.22), encoded by g.3268.peg.4811. MetaNetX MNXR79509.
- alpha-D-Ribose 5-phosphate <=> D-ribulose 5-phosphate(2-) in the cytosol. Ribose-5-Phosphate Isomerase (EC 5.3.1.6), encoded by 762376.5.peg.1344 or 762376.5.peg.2001. MetaNetX MNXR104084.
- D-glucose [periplasm] + H2O [periplasm] + Ubiquinone-8 [cytosol] => D-gluconate [periplasm] + H+ [periplasm] + Ubiquinol-8 [cytosol]. Glucose dehydrogenase (ubiquinone-8 as acceptor), periplasmatic, no gene assigned.
- beta D-glucose + NAD+ <=> Gluconolactone + H+ + NADH in the cytosol. beta-D-Glucose:NAD+ 1-oxoreductase (EC 1.1.1.47), encoded by 762376.5.peg.3497. MetaNetX MNXR14840.
- Gluconolactone + H2O <=> D-gluconate + H+ in the cytosol. D-Glucono-1,5-lactone lactonohydrolase (EC 3.1.1.17), encoded by 762376.5.peg.2280 or 762376.5.peg.4627 or 762376.5.peg.4720. MetaNetX MNXR5689.
- FAD + D-gluconate => 2-Dehydro-D-gluconate + FADH2 in the cytosol. gluconate 2-dehydrogenase (acceptor) (EC 1.1.99.3), encoded by ((g.3268.peg.3374)) or ((g.3268.peg.3257)) or ((g.3268.peg.3474)). MetaNetX MNXR82947.
- ATP + D-gluconate => 6-Phospho-D-gluconate + ADP + H+ in the cytosol. gluconokinase (EC 2.7.1.12), no gene assigned. Rhea 19436; KEGG R01737; MetaNetX MNXR100390.
- 6-Phospho-D-gluconate => 2-Dehydro-3-deoxy-D-gluconate 6-phosphate + H2O in the cytosol. 6-phosphogluconate dehydratase (EC 4.2.1.12), no gene assigned. MetaNetX MNXR1874.
- 2-Dehydro-3-deoxy-D-gluconate 6-phosphate => Glyceraldehyde 3-phosphate + Pyruvate in the cytosol. 2-dehydro-3-deoxy-phosphogluconate aldolase (EC 4.1.2.14), no gene assigned.
- 6-Phospho-D-gluconate + NAD+ => CO2 + NADH + D-ribulose 5-phosphate(2-) in the cytosol. phosphogluconate dehydrogenase, NAD-dependent, encoded by 762376.5.peg.4214. MetaNetX MNXR22552.
- beta D-glucose + NADP+ <=> Gluconolactone + H+ + NADPH in the cytosol. beta-D-Glucose:NADP+ 1-oxoreductase (EC 1.1.1.47), encoded by 762376.5.peg.3497. MetaNetX MNXR6068.
- 5-Dehydro-D-gluconate + H+ + NADH <=> L-Idonate + NAD+ in the cytosol. L-idonate 5-dehydrogenase (EC 1.1.1.264), encoded by ((g.3268.peg.5264)) or ((g.3268.peg.5264)). MetaNetX MNXR21918.
- 5-Dehydro-D-gluconate + H+ + NADPH => L-Idonate + NADP+ in the cytosol. L-indonate 5-dehydrogenase (NADP) (EC 1.1.1.264), encoded by ((g.3268.peg.5264)) or ((g.3268.peg.5264)). MetaNetX MNXR6719.
- ATP + alpha-D-Ribose 5-phosphate <=> AMP + H+ + 5-Phospho-alpha-D-ribose 1-diphosphate in the cytosol. Phosphoribosylpyrophosphate Synthetase (EC 2.7.6.1), encoded by g.3268.peg.5019. MetaNetX MNXR103215.
- ATP + D-xylulose => ADP + H+ + D-xylulose 5-phosphate(2-) in the cytosol. Xylulokinase (EC 2.7.1.17), encoded by g.3268.peg.5998. KEGG R01639; MetaNetX MNXR105255.

Subsystem: Pentose phosphate pathway